P2_C4 (Mvgnu/glyclact): Transport, Inner Membrane (part 2 of 3)
Organism: an organism or community that the file does not name
358 reactions and 333 genes.
The model file names no subsystems; reactions are grouped by the subsystem or pathway that their identifiers have in BiGG, VMH, KEGG or MetaCyc, so a group may be only a fragment of its pathway.

- D-Glucuronate [periplasm] + H+ [periplasm] → D-Glucuronate [cytosol] + H+ [cytosol]. D-glucuronate transport via proton symport, reversible (periplasm), encoded by FAMNLECB_00218 or FAMNLECB_00242 or FAMNLECB_02002 or FAMNLECB_04221 or (FAMNLECB_03474 and FAMNLECB_03475 and FAMNLECB_03476).
- ATP [cytosol] + D-Glucose [periplasm] + H2O [cytosol] → ADP [cytosol] + D-Glucose [cytosol] + H+ [cytosol] + Phosphate [cytosol]. D-glucose transport via ABC system (periplasm) (EC 3.6.3.17), encoded by FAMNLECB_02254 or (FAMNLECB_02995 and FAMNLECB_02997) or (FAMNLECB_02995 and FAMNLECB_02996 and FAMNLECB_02997).
- D-Glucose [periplasm] + H+ [periplasm] → D-Glucose [cytosol] + H+ [cytosol]. D-glucose transport in via proton symport (periplasm), encoded by FAMNLECB_02164.
- ATP [cytosol] + L-Glutamine [periplasm] + H2O [cytosol] → ADP [cytosol] + L-Glutamine [cytosol] + H+ [cytosol] + Phosphate [cytosol]. L-glutamine transport via ABC system (periplasm) (EC 3.6.3.21), encoded by (FAMNLECB_00041 and FAMNLECB_00042) or (FAMNLECB_00043 and FAMNLECB_01080) or (FAMNLECB_00261 and FAMNLECB_00262 and FAMNLECB_00263).
- 4-Aminobutanoate [cytosol] + L-Glutamate [periplasm] ⇌ 4-Aminobutanoate [periplasm] + L-Glutamate [cytosol]. 4-aminobutyrate/glutamate antiport (periplasm), encoded by FAMNLECB_04533.
- ATP [cytosol] + L-Glutamate [periplasm] + H2O [cytosol] → ADP [cytosol] + L-Glutamate [cytosol] + H+ [cytosol] + Phosphate [cytosol]. L-glutamate transport via ABC system (periplasm) (EC 3.6.3.21), encoded by FAMNLECB_01079 or (FAMNLECB_00399 and FAMNLECB_00400 and FAMNLECB_00401) or (FAMNLECB_00397 and FAMNLECB_00399 and FAMNLECB_00400 and FAMNLECB_00401) or (FAMNLECB_03928 and FAMNLECB_03929 and FAMNLECB_03930 and FAMNLECB_03931).
- L-Glutamate [periplasm] + H+ [periplasm] → L-Glutamate [cytosol] + H+ [cytosol]. L-glutamate transport via proton symport, reversible (periplasm), encoded by FAMNLECB_04260.
- L-Glutamate [periplasm] + Sodium [periplasm] → L-Glutamate [cytosol] + Sodium [cytosol]. Na+/glutamate symport (periplasm), encoded by FAMNLECB_03241.
- D-Glyceraldehyde [periplasm] ⇌ D-Glyceraldehyde [cytosol]. Glyceraldehyde facilitated diffusion (periplasm), encoded by FAMNLECB_04397.
- ATP [cytosol] + Glycerol 2-phosphate [periplasm] + H2O [cytosol] → ADP [cytosol] + Glycerol 2-phosphate [cytosol] + H+ [cytosol] + Phosphate [cytosol]. Sn-Glycerol 2-phosphate transport via ABC system (periplasm), encoded by FAMNLECB_03453 and FAMNLECB_03454 and FAMNLECB_03455 and FAMNLECB_03456.
- ATP [cytosol] + Glycerol 3-phosphate [periplasm] + H2O [cytosol] → ADP [cytosol] + Glycerol 3-phosphate [cytosol] + H+ [cytosol] + Phosphate [cytosol]. Sn-Glycerol 3-phosphate transport via ABC system (periplasm) (EC 3.6.3.20), encoded by (FAMNLECB_02254 and FAMNLECB_03456) or (FAMNLECB_03453 and FAMNLECB_03454 and FAMNLECB_03455 and FAMNLECB_03456).
- Glycerol 3-phosphate [periplasm] + Phosphate [cytosol] → Glycerol 3-phosphate [cytosol] + Phosphate [periplasm]. Glycerol-3-phosphate : phosphate antiporter (periplasm), encoded by FAMNLECB_02933.
- (R)-Glycerate [periplasm] + H+ [periplasm] → (R)-Glycerate [cytosol] + H+ [cytosol]. D-glycerate transport via proton symport, reversible (periplasm), encoded by FAMNLECB_02312 or FAMNLECB_04119.
- Glycolate [periplasm] + H+ [periplasm] → Glycolate [cytosol] + H+ [cytosol]. Glycolate transport via proton symport, reversible (periplasm), encoded by FAMNLECB_03289.
- Glycolate [periplasm] + Sodium [periplasm] → Glycolate [cytosol] + Sodium [cytosol]. Glycolate transport via sodium symport (periplasm), encoded by FAMNLECB_04263.
- Glycerol [cytosol] ⇌ Glycerol [periplasm]. Glycerol transport via channel (periplasm), encoded by FAMNLECB_04397 (can also be spontaneous).
- Guanine [periplasm] + H+ [periplasm] → Guanine [cytosol] + H+ [cytosol]. Guanine transport in via proton symport (periplasm), encoded by FAMNLECB_03033 or FAMNLECB_03240.
- Guanine [periplasm] ⇌ Guanine [cytosol]. Guanine transport via diffusion (periplasm), encoded by FAMNLECB_04268.
- H2O [periplasm] ⇌ H2O [cytosol]. H2O transport via diffusion (periplasm), encoded by FAMNLECB_00163 (can also be spontaneous).
- Hydrogen sulfide [cytosol] → Hydrogen sulfide [periplasm]. H2s transport (periplasm), spontaneous (no gene).
- Hydrogen [periplasm] ⇌ Hydrogen [cytosol]. Hydrogen transport diffusion (periplasm), spontaneous (no gene).
- ATP [cytosol] + H2O [cytosol] + L-Histidine [periplasm] → ADP [cytosol] + H+ [cytosol] + L-Histidine [cytosol] + Phosphate [cytosol]. L-histidine transport via ABC system (periplasm) (EC 3.6.3.21), encoded by (FAMNLECB_01334 and FAMNLECB_01488) or (FAMNLECB_02873 and FAMNLECB_02874 and FAMNLECB_02875 and FAMNLECB_02876) or (FAMNLECB_03928 and FAMNLECB_03929 and FAMNLECB_03930 and FAMNLECB_03931).
- H+ [periplasm] + L-Histidine [periplasm] → H+ [cytosol] + L-Histidine [cytosol]. L-histidine reversible transport via proton symport (periplasm), encoded by FAMNLECB_01899 or FAMNLECB_03480.
- H+ [periplasm] + L-Homoserine [cytosol] → H+ [cytosol] + L-Homoserine [periplasm]. L-homoserineserine efflux via proton symport, encoded by FAMNLECB_00258 or FAMNLECB_04453.
- H+ [periplasm] + Hypoxanthine [periplasm] → H+ [cytosol] + Hypoxanthine [cytosol]. Hypoxanthine transport in via proton symport (periplasm), encoded by FAMNLECB_03033.
- Hypoxanthine [periplasm] ⇌ Hypoxanthine [cytosol]. Hypoxanthine transport (periplasm), encoded by FAMNLECB_04268.
- Isocitrate [periplasm] → Isocitrate [cytosol]. Isocitrate transport periplasm, encoded by FAMNLECB_02923 and FAMNLECB_02924 and FAMNLECB_02925.
- H+ [periplasm] + L-Idonate [periplasm] → H+ [cytosol] + L-Idonate [cytosol]. L-idonate transport via proton symport, reversible (periplasm) (EC 3.6.3), encoded by FAMNLECB_03180.
- H+ [periplasm] + Indole [periplasm] → H+ [cytosol] + Indole [cytosol]. Indole transport via proton symport, irreversible (periplasm), encoded by FAMNLECB_00642 or FAMNLECB_03217 or (FAMNLECB_02084 and FAMNLECB_03934) or (FAMNLECB_03933 and FAMNLECB_03934) or (FAMNLECB_02084 and FAMNLECB_03933 and FAMNLECB_03934).
- H+ [periplasm] + Indole [periplasm] → H+ [cytosol] + Indole [cytosol]. Indole transport via proton symport, reversible (periplasm), encoded by FAMNLECB_04049.
- ATP [cytosol] + H2O [cytosol] + Isethionic acid [periplasm] → ADP [cytosol] + H+ [cytosol] + Isethionic acid [cytosol] + Phosphate [cytosol]. Isethionate transport via ABC system (periplasm), encoded by FAMNLECB_00104 or FAMNLECB_01198 or FAMNLECB_01199 or (FAMNLECB_00104 and FAMNLECB_00106) or (FAMNLECB_00104 and FAMNLECB_00107) or (FAMNLECB_00104 and FAMNLECB_00106 and FAMNLECB_00107) or (FAMNLECB_00752 and FAMNLECB_00753 and FAMNLECB_00754).
- L-alanine-D-glutamate [periplasm] + H+ [periplasm] → L-alanine-D-glutamate [cytosol] + H+ [cytosol]. L-alanyl-D-glutamate transport in via proton symport (periplasm), encoded by FAMNLECB_01125.
- L-alanine-L-glutamate [periplasm] + H+ [periplasm] → L-alanine-L-glutamate [cytosol] + H+ [cytosol]. L-alanyl-L-glutamate transport in via proton symport (periplasm), encoded by FAMNLECB_01125.
- H+ [periplasm] + Lipoate [periplasm] → H+ [cytosol] + Lipoate [cytosol]. Lipoate transport via proton symport (periplasm), no gene assigned.
- H+ [periplasm] + L-Lyxose [periplasm] → H+ [cytosol] + L-Lyxose [cytosol]. L-Lyxose transport via proton symport (periplasm), encoded by FAMNLECB_04378.
- H+ [periplasm] + L-Lactate [periplasm] → H+ [cytosol] + L-Lactate [cytosol]. L-lactate reversible transport via proton symport (periplasm), encoded by FAMNLECB_03289.
- 2 H+ [periplasm] + D-Malate [periplasm] → 2 H+ [cytosol] + D-Malate [cytosol]. D-Malate transport via proton symport (2 H) (periplasm), encoded by FAMNLECB_03541.
- ATP [cytosol] + H2O [cytosol] + Maltohexaose [periplasm] → ADP [cytosol] + H+ [cytosol] + Maltohexaose [cytosol] + Phosphate [cytosol]. Maltohexaose transport via ABC system (periplasm), encoded by (FAMNLECB_00038 and FAMNLECB_04303 and FAMNLECB_04305) or (FAMNLECB_04302 and FAMNLECB_04303 and FAMNLECB_04304 and FAMNLECB_04305).
- ATP [cytosol] + H2O [cytosol] + Maltopentaose [periplasm] → ADP [cytosol] + H+ [cytosol] + Maltopentaose [cytosol] + Phosphate [cytosol]. Maltopentaose transport via ABC system (periplasm), encoded by (FAMNLECB_00038 and FAMNLECB_04303 and FAMNLECB_04305) or (FAMNLECB_04302 and FAMNLECB_04303 and FAMNLECB_04304 and FAMNLECB_04305).
- ATP [cytosol] + H2O [cytosol] + Maltotriose [periplasm] → ADP [cytosol] + H+ [cytosol] + Maltotriose [cytosol] + Phosphate [cytosol]. Maltotriose transport via ABC system (periplasm) (EC 3.6.3), encoded by (FAMNLECB_00038 and FAMNLECB_04303 and FAMNLECB_04305) or (FAMNLECB_04302 and FAMNLECB_04303 and FAMNLECB_04304 and FAMNLECB_04305).
- ATP [cytosol] + H2O [cytosol] + Maltotetraose [periplasm] → ADP [cytosol] + H+ [cytosol] + Maltotetraose [cytosol] + Phosphate [cytosol]. Maltotetraose transport via ABC system (periplasm) (EC 3.6.3), encoded by (FAMNLECB_00038 and FAMNLECB_04303 and FAMNLECB_04305) or (FAMNLECB_04302 and FAMNLECB_04303 and FAMNLECB_04304 and FAMNLECB_04305).
- ATP [cytosol] + H2O [cytosol] + Maltose [periplasm] → ADP [cytosol] + H+ [cytosol] + Maltose [cytosol] + Phosphate [cytosol]. Maltose transport via ABC system (periplasm) (EC 3.6.3.19), encoded by (FAMNLECB_00038 and FAMNLECB_04303 and FAMNLECB_04305) or (FAMNLECB_04302 and FAMNLECB_04303 and FAMNLECB_04304 and FAMNLECB_04305).
- 2 H+ [periplasm] + L-Malate [periplasm] → 2 H+ [cytosol] + L-Malate [cytosol]. Malate transport via proton symport (2 H) (periplasm), encoded by FAMNLECB_03541.
- 3 H+ [periplasm] + L-Malate [periplasm] → 3 H+ [cytosol] + L-Malate [cytosol]. Malate transport via proton symport (3 H) (periplasm), encoded by FAMNLECB_02623 or FAMNLECB_04511.
- D-Mannose 6-phosphate [periplasm] + 2 Phosphate [cytosol] → D-Mannose 6-phosphate [cytosol] + 2 Phosphate [periplasm]. Mannose-6-phosphate transport via phosphate antiport (periplasm), encoded by FAMNLECB_03193.
- Methanol [periplasm] ⇌ Methanol [cytosol]. Methanol reversible transport via diffusion (periplasm), spontaneous (no gene).
- ATP [cytosol] + H2O [cytosol] + D-Methionine [periplasm] → ADP [cytosol] + H+ [cytosol] + D-Methionine [cytosol] + Phosphate [cytosol]. D-methionine transport via ABC system (periplasm), encoded by FAMNLECB_03467 or (FAMNLECB_01978 and FAMNLECB_01980) or (FAMNLECB_01978 and FAMNLECB_01979 and FAMNLECB_01980).
- H+ [periplasm] + 1-O-methyl-Beta-D-glucuronate [periplasm] → H+ [cytosol] + 1-O-methyl-Beta-D-glucuronate [cytosol]. 1-O-methyl-Beta-D-glucuronate transport via proton symport (periplasm), encoded by FAMNLECB_02593.
- ATP [cytosol] + H2O [cytosol] + L-Methionine Sulfoxide [periplasm] → ADP [cytosol] + H+ [cytosol] + L-Methionine Sulfoxide [cytosol] + Phosphate [cytosol]. L-methionine S-oxide transport via ABC system (periplasm), no gene assigned.
- H+ [periplasm] + Magnesium [periplasm] → H+ [cytosol] + Magnesium [cytosol]. Magnesium transport in via proton symport (periplasm), encoded by FAMNLECB_03870.
- H+ [periplasm] + S-Methyl-L-methionine [periplasm] → H+ [cytosol] + S-Methyl-L-methionine [cytosol]. S-methylmethionine permease (periplasm), encoded by FAMNLECB_00756.
- ATP [cytosol] + H2O [cytosol] + Methanesulfonate [periplasm] → ADP [cytosol] + H+ [cytosol] + Methanesulfonate [cytosol] + Phosphate [cytosol]. Methanesulfonate transport via ABC system (periplasm), encoded by FAMNLECB_00104 or FAMNLECB_01198 or FAMNLECB_01199 or (FAMNLECB_00104 and FAMNLECB_00106) or (FAMNLECB_00104 and FAMNLECB_00107) or (FAMNLECB_00104 and FAMNLECB_00106 and FAMNLECB_00107).
- H+ [periplasm] + Nicotinate [periplasm] → H+ [cytosol] + Nicotinate [cytosol]. Nicotinic acid transport via proton symport  periplasm, no gene assigned.
- H+ [periplasm] + Ammonium [cytosol] → H+ [cytosol] + Ammonium [periplasm]. Ammonia transport out via proton antiport, encoded by FAMNLECB_02502.
- H+ [periplasm] + Potassium [periplasm] + Nickel [cytosol] → H+ [cytosol] + Potassium [cytosol] + Nickel [periplasm]. Nickel transport out via antiport (periplasm), encoded by FAMNLECB_01264.
- NMN [periplasm] → NMN [cytosol]. NMN permease (periplasm), encoded by FAMNLECB_00324.
- ATP [cytosol] + H2O [cytosol] + Nitrate [periplasm] → ADP [cytosol] + H+ [cytosol] + Nitrate [cytosol] + Phosphate [cytosol]. Nitrate transport via ABC system (periplasm) (EC 3.6.3.26), encoded by FAMNLECB_01199 or (FAMNLECB_01197 and FAMNLECB_02422) or (FAMNLECB_02422 and FAMNLECB_02424) or (FAMNLECB_01197 and FAMNLECB_01199 and FAMNLECB_02422) or (FAMNLECB_01197 and FAMNLECB_02422 and FAMNLECB_02423) or (FAMNLECB_01199 and FAMNLECB_02422 and FAMNLECB_02424) or (FAMNLECB_02422 and FAMNLECB_02423 and FAMNLECB_02424) or (FAMNLECB_01197 and FAMNLECB_01199 and FAMNLECB_02422 and FAMNLECB_02423) or (FAMNLECB_01199 and FAMNLECB_02422 and FAMNLECB_02423 and FAMNLECB_02424).
- H+ [periplasm] + Nitrate [periplasm] → H+ [cytosol] + Nitrate [cytosol]. Nitrate transport in via proton symport (periplasm), encoded by FAMNLECB_00626.
- 2 H+ [periplasm] + Oxaloacetate [periplasm] → 2 H+ [cytosol] + Oxaloacetate [cytosol]. Oxaloacetate transport via proton symport 2 H  periplasm, encoded by FAMNLECB_03541.
- 2 H+ [periplasm] + Orotate [periplasm] → 2 H+ [cytosol] + Orotate [cytosol]. Orotate transport via proton symport (2 H) (periplasm), encoded by FAMNLECB_03541.
- ATP [cytosol] + H2O [cytosol] + 1,2-didodecanoyl-sn-glycerol 3-phosphate [cytosol] → ADP [cytosol] + H+ [cytosol] + 1,2-didodecanoyl-sn-glycerol 3-phosphate [periplasm] + Phosphate [cytosol]. Phosphatidate transport via ABC system (n-C12:0, periplasm), encoded by FAMNLECB_00126 or FAMNLECB_00668.
- ATP [cytosol] + H2O [cytosol] + 1,2-ditetradecanoyl-sn-glycerol 3-phosphate [cytosol] → ADP [cytosol] + H+ [cytosol] + 1,2-ditetradecanoyl-sn-glycerol 3-phosphate [periplasm] + Phosphate [cytosol]. Phosphatidate transport via ABC system (n-C14:0, periplasm), encoded by FAMNLECB_00126 or FAMNLECB_00668.
- ATP [cytosol] + H2O [cytosol] + 1,2-ditetradec-7-enoyl-sn-glycerol 3-phosphate [cytosol] → ADP [cytosol] + H+ [cytosol] + 1,2-ditetradec-7-enoyl-sn-glycerol 3-phosphate [periplasm] + Phosphate [cytosol]. Phosphatidate transport via ABC system (n-C14:1, periplasm), encoded by FAMNLECB_00126 or FAMNLECB_00668.
- ATP [cytosol] + H2O [cytosol] + 1,2-dihexadecanoyl-sn-glycerol 3-phosphate [cytosol] → ADP [cytosol] + H+ [cytosol] + 1,2-dihexadecanoyl-sn-glycerol 3-phosphate [periplasm] + Phosphate [cytosol]. Phosphatidate transport via ABC system (n-C16:0, periplasm), encoded by FAMNLECB_00126 or FAMNLECB_00668.
- ATP [cytosol] + H2O [cytosol] + 1,2-dihexadec-9-enoyl-sn-glycerol 3-phosphate [cytosol] → ADP [cytosol] + H+ [cytosol] + 1,2-dihexadec-9-enoyl-sn-glycerol 3-phosphate [periplasm] + Phosphate [cytosol]. Phosphatidate transport via ABC system (n-C16:1, periplasm), encoded by FAMNLECB_00126 or FAMNLECB_00668.
- ATP [cytosol] + H2O [cytosol] + 1,2-dioctadecanoyl-sn-glycerol 3-phosphate [cytosol] → ADP [cytosol] + H+ [cytosol] + 1,2-dioctadecanoyl-sn-glycerol 3-phosphate [periplasm] + Phosphate [cytosol]. Phosphatidate transport via ABC system (n-C18:0, periplasm), encoded by FAMNLECB_00126 or FAMNLECB_00668.
- ATP [cytosol] + H2O [cytosol] + 1,2-dioctadec-11-enoyl-sn-glycerol 3-phosphate [cytosol] → ADP [cytosol] + H+ [cytosol] + 1,2-dioctadec-11-enoyl-sn-glycerol 3-phosphate [periplasm] + Phosphate [cytosol]. Phosphatidate transport via ABC system (n-C18:1, periplasm), encoded by FAMNLECB_00126 or FAMNLECB_00668.
- ATP [cytosol] + H2O [cytosol] + Phosphatidylethanolamine (didodecanoyl, n-C12:0) [cytosol] → ADP [cytosol] + H+ [cytosol] + Phosphatidylethanolamine (didodecanoyl, n-C12:0) [periplasm] + Phosphate [cytosol]. Phosphatidylethanolamine transport via ABC system (n-C12:0, periplasm), encoded by FAMNLECB_00126 or FAMNLECB_00668.
- ATP [cytosol] + H2O [cytosol] + Phosphatidylethanolamine (ditetradecanoyl, n-C14:0) [cytosol] → ADP [cytosol] + H+ [cytosol] + Phosphatidylethanolamine (ditetradecanoyl, n-C14:0) [periplasm] + Phosphate [cytosol]. Phosphatidylethanolamine transport via ABC system (n-C14:0, periplasm), encoded by FAMNLECB_00126 or FAMNLECB_00668.
- ATP [cytosol] + H2O [cytosol] + Phosphatidylethanolamine (ditetradec-7-enoyl, n-C14:1) [cytosol] → ADP [cytosol] + H+ [cytosol] + Phosphatidylethanolamine (ditetradec-7-enoyl, n-C14:1) [periplasm] + Phosphate [cytosol]. Phosphatidylethanolamine transport via ABC system (n-C14:1, periplasm), encoded by FAMNLECB_00126 or FAMNLECB_00668.
- ATP [cytosol] + H2O [cytosol] + Phosphatidylethanolamine (dihexadecanoyl, n-C16:0) [cytosol] → ADP [cytosol] + H+ [cytosol] + Phosphatidylethanolamine (dihexadecanoyl, n-C16:0) [periplasm] + Phosphate [cytosol]. Phosphatidylethanolamine transport via ABC system (n-C16:0, periplasm), encoded by FAMNLECB_00126 or FAMNLECB_00668.
- ATP [cytosol] + H2O [cytosol] + Phosphatidylethanolamine (dihexadec-9enoyl, n-C16:1) [cytosol] → ADP [cytosol] + H+ [cytosol] + Phosphatidylethanolamine (dihexadec-9enoyl, n-C16:1) [periplasm] + Phosphate [cytosol]. Phosphatidylethanolamine transport via ABC system (n-C16:1, periplasm), encoded by FAMNLECB_00126 or FAMNLECB_00668.
- ATP [cytosol] + H2O [cytosol] + Phosphatidylethanolamine (dioctadecanoyl, n-C18:0) [cytosol] → ADP [cytosol] + H+ [cytosol] + Phosphatidylethanolamine (dioctadecanoyl, n-C18:0) [periplasm] + Phosphate [cytosol]. Phosphatidylethanolamine transport via ABC system (n-C18:0, periplasm), encoded by FAMNLECB_00126 or FAMNLECB_00668.
- ATP [cytosol] + H2O [cytosol] + Phosphatidylethanolamine (dioctadec-11-enoyl, n-C18:1) [cytosol] → ADP [cytosol] + H+ [cytosol] + Phosphatidylethanolamine (dioctadec-11-enoyl, n-C18:1) [periplasm] + Phosphate [cytosol]. Phosphatidylethanolamine transport via ABC system (n-C18:1, periplasm), encoded by FAMNLECB_00126 or FAMNLECB_00668.
- Phosphoenolpyruvate [periplasm] + Phosphate [cytosol] → Phosphoenolpyruvate [cytosol] + Phosphate [periplasm]. Phosphoenolpyruvate phosphate antiporter periplasm, no gene assigned.
- N-Acetyl-D-glucosamine [periplasm] + Phosphoenolpyruvate [cytosol] → N-Acetyl-D-glucosamine 6-phosphate [cytosol] + Pyruvate [cytosol]. N-Acetyl-D-glucosamine transport via PEP:Pyr PTS  (periplasm), encoded by FAMNLECB_03718 or (FAMNLECB_00378 and FAMNLECB_03717 and FAMNLECB_03718) or (FAMNLECB_00892 and FAMNLECB_03716 and FAMNLECB_03718) or (FAMNLECB_00892 and FAMNLECB_03716 and FAMNLECB_03717 and FAMNLECB_03718).
- N-Acetyl-D-mannosamine [periplasm] + Phosphoenolpyruvate [cytosol] → N-Acetyl-D-mannosamine 6-phosphate [cytosol] + Pyruvate [cytosol]. N-acetyl-D-mannosamine transport via PTS  (periplasm), encoded by (FAMNLECB_01822 and FAMNLECB_03718) or (FAMNLECB_02528 and FAMNLECB_02529 and FAMNLECB_02530 and FAMNLECB_03717 and FAMNLECB_03718).
- N-Acetylmuramate [periplasm] + Phosphoenolpyruvate [cytosol] → N-acetylmuramate 6-phosphate [cytosol] + Pyruvate [cytosol]. N-acetylmuramate transport via PEP:Pyr PTS (periplasm), encoded by FAMNLECB_03716 and FAMNLECB_03717 and FAMNLECB_03718.
- Arbutin [periplasm] + Phosphoenolpyruvate [cytosol] → Arbutin 6-phosphate [cytosol] + Pyruvate [cytosol]. Arbutin transport via PEP:Pyr PTS (periplasm), encoded by (FAMNLECB_02371 and FAMNLECB_03717 and FAMNLECB_03718) or (FAMNLECB_02372 and FAMNLECB_03717 and FAMNLECB_03718) or (FAMNLECB_03006 and FAMNLECB_03717 and FAMNLECB_03718).
- L-Ascorbate [periplasm] + Phosphoenolpyruvate [cytosol] → L-ascorbate-6-phosphate [cytosol] + Pyruvate [cytosol]. L-ascorbate transport via PEP:Pyr PTS (periplasm), encoded by (FAMNLECB_01561 and FAMNLECB_01562 and FAMNLECB_03717 and FAMNLECB_03718) or (FAMNLECB_01560 and FAMNLECB_01561 and FAMNLECB_01562 and FAMNLECB_03717 and FAMNLECB_03718).
- Cellobiose [extracellular space] + Phosphoenolpyruvate [cytosol] → 6-Phospho-beta-D-glucosyl-(1,4)-D-glucose [cytosol] + Pyruvate [cytosol]. Cellobiose transport via PEPPyr PTS, encoded by FAMNLECB_04558 or (FAMNLECB_02275 and FAMNLECB_03680 and FAMNLECB_03998) or (FAMNLECB_02372 and FAMNLECB_03717 and FAMNLECB_03718) or (FAMNLECB_02228 and FAMNLECB_02263 and FAMNLECB_02275 and FAMNLECB_03998) or (FAMNLECB_00989 and FAMNLECB_00990 and FAMNLECB_00991 and FAMNLECB_03717 and FAMNLECB_03718).
- N,N'-diacetylchitobiose [periplasm] + Phosphoenolpyruvate [cytosol] → Diacetylchitobiose-6-phosphate [cytosol] + Pyruvate [cytosol]. Chitobiose transport via PEP:Pyr PTS (periplasm), encoded by FAMNLECB_03717 or (FAMNLECB_00989 and FAMNLECB_00990 and FAMNLECB_00991 and FAMNLECB_03717 and FAMNLECB_03718).
- D-Fructose [periplasm] + Phosphoenolpyruvate [cytosol] → D-Fructose 6-phosphate [cytosol] + Pyruvate [cytosol]. Fructose transport via PEP:Pyr PTS (f6p generating) (periplasm), encoded by (FAMNLECB_01822 and FAMNLECB_03718) or (FAMNLECB_02528 and FAMNLECB_02529 and FAMNLECB_02530 and FAMNLECB_03717 and FAMNLECB_03718).
- D-Fructose [periplasm] + Phosphoenolpyruvate [cytosol] → D-Fructose 1-phosphate [cytosol] + Pyruvate [cytosol]. D-fructose transport via PEP:Pyr PTS (periplasm), encoded by FAMNLECB_02275 or FAMNLECB_03718 or (FAMNLECB_02982 and FAMNLECB_02984 and FAMNLECB_03717 and FAMNLECB_03718).
- Galactitol [periplasm] + Phosphoenolpyruvate [cytosol] → Galactitol 1-phosphate [cytosol] + Pyruvate [cytosol]. Galactitol transport via PEP:Pyr PTS (periplasm), encoded by FAMNLECB_03717 and FAMNLECB_03718.
- D-Glucosamine [periplasm] + Phosphoenolpyruvate [cytosol] → D-Glucosamine 6-phosphate [cytosol] + Pyruvate [cytosol]. D-glucosamine transport via PEP:Pyr PTS (periplasm), encoded by (FAMNLECB_01822 and FAMNLECB_03718) or (FAMNLECB_02528 and FAMNLECB_02529 and FAMNLECB_02530 and FAMNLECB_03717 and FAMNLECB_03718).
- D-Glucose [periplasm] + Phosphoenolpyruvate [cytosol] → D-Glucose 6-phosphate [cytosol] + Pyruvate [cytosol]. D-glucose transport via PEP:Pyr PTS (periplasm), encoded by (FAMNLECB_01822 and FAMNLECB_03718) or (FAMNLECB_03716 and FAMNLECB_03718) or (FAMNLECB_00892 and FAMNLECB_03716 and FAMNLECB_03718) or (FAMNLECB_03716 and FAMNLECB_03717 and FAMNLECB_03718) or (FAMNLECB_00892 and FAMNLECB_03716 and FAMNLECB_03717 and FAMNLECB_03718) or (FAMNLECB_01138 and FAMNLECB_03716 and FAMNLECB_03717 and FAMNLECB_03718) or (FAMNLECB_02528 and FAMNLECB_02529 and FAMNLECB_02530 and FAMNLECB_03717 and FAMNLECB_03718).
- Maltose [periplasm] + Phosphoenolpyruvate [cytosol] → Maltose 6'-phosphate [cytosol] + Pyruvate [cytosol]. Maltose transport via PEP:Pyr PTS (periplasm), encoded by (FAMNLECB_03716 and FAMNLECB_03718) or (FAMNLECB_03716 and FAMNLECB_03717 and FAMNLECB_03718) or (FAMNLECB_01138 and FAMNLECB_03716 and FAMNLECB_03717 and FAMNLECB_03718).
- 2(alpha-D-Mannosyl)-D-glycerate [periplasm] + Phosphoenolpyruvate [cytosol] → 2(alpha-D-Mannosyl-6-phosphate)-D-glycerate [cytosol] + Pyruvate [cytosol]. 2-O-alpha-mannosyl-D-glycerate transport via PEP:Pyr PTS (periplasm), encoded by FAMNLECB_00344 and FAMNLECB_03717 and FAMNLECB_03718.
- D-Mannose [periplasm] + Phosphoenolpyruvate [cytosol] → D-Mannose 6-phosphate [cytosol] + Pyruvate [cytosol]. D-mannose transport via PEP:Pyr PTS (periplasm), encoded by (FAMNLECB_01822 and FAMNLECB_03718) or (FAMNLECB_02528 and FAMNLECB_02529 and FAMNLECB_02530 and FAMNLECB_03717 and FAMNLECB_03718).
- D-Mannitol [periplasm] + Phosphoenolpyruvate [cytosol] → D-Mannitol 1-phosphate [cytosol] + Pyruvate [cytosol]. Mannitol transport via PEP:Pyr PTS (periplasm), encoded by FAMNLECB_03718 or (FAMNLECB_02885 and FAMNLECB_03717 and FAMNLECB_03718) or (FAMNLECB_03293 and FAMNLECB_03717 and FAMNLECB_03718) or (FAMNLECB_02384 and FAMNLECB_02385 and FAMNLECB_02386 and FAMNLECB_03717 and FAMNLECB_03718).
- Phosphoenolpyruvate [cytosol] + D-Sorbitol [periplasm] → Pyruvate [cytosol] + D-Sorbitol 6-phosphate [cytosol]. D-sorbitol transport via PEP:Pyr PTS (periplasm), encoded by FAMNLECB_02384 and FAMNLECB_02385 and FAMNLECB_02386 and FAMNLECB_03717 and FAMNLECB_03718.
- Phosphoenolpyruvate [cytosol] + Sucrose [periplasm] → Pyruvate [cytosol] + Sucrose 6-phosphate [cytosol]. Sucrose transport via PEP:Pyr  (periplasm), encoded by FAMNLECB_01438 or (FAMNLECB_03716 and FAMNLECB_03717 and FAMNLECB_03718).
- Phosphoenolpyruvate [cytosol] + D-Tagatose [periplasm] → Pyruvate [cytosol] + D-Tagatose-1-phosphate [cytosol]. D Tagatose transport via PEPPyr PTS periplasm, encoded by FAMNLECB_01627 and FAMNLECB_03717.
- Phosphoenolpyruvate [cytosol] + Trehalose [periplasm] → Pyruvate [cytosol] + Alpha,alpha'-Trehalose 6-phosphate [cytosol]. Trehalose transport via PEP:Pyr PTS (periplasm) (EC 2.7.1.69), encoded by FAMNLECB_03175 or (FAMNLECB_01631 and FAMNLECB_03716 and FAMNLECB_03718) or (FAMNLECB_03716 and FAMNLECB_03717 and FAMNLECB_03718) or (FAMNLECB_01631 and FAMNLECB_03716 and FAMNLECB_03717 and FAMNLECB_03718).
- ATP [cytosol] + H2O [cytosol] + Phosphatidylglycerol (didodecanoyl, n-C12:0) [cytosol] → ADP [cytosol] + H+ [cytosol] + Phosphatidylglycerol (didodecanoyl, n-C12:0) [periplasm] + Phosphate [cytosol]. Phosphatidylglycerol transport via ABC system (n-C12:0, periplasm), encoded by FAMNLECB_00126 or FAMNLECB_00668.
- ATP [cytosol] + H2O [cytosol] + Phosphatidylglycerol (ditetradecanoyl, n-C14:0) [cytosol] → ADP [cytosol] + H+ [cytosol] + Phosphatidylglycerol (ditetradecanoyl, n-C14:0) [periplasm] + Phosphate [cytosol]. Phosphatidylglycerol transport via ABC system (n-C14:0, periplasm), encoded by FAMNLECB_00126 or FAMNLECB_00668.
- ATP [cytosol] + H2O [cytosol] + Phosphatidylglycerol (ditetradec-7-enoyl, n-C14:1) [cytosol] → ADP [cytosol] + H+ [cytosol] + Phosphatidylglycerol (ditetradec-7-enoyl, n-C14:1) [periplasm] + Phosphate [cytosol]. Phosphatidylglycerol transport via ABC system (n-C14:1, periplasm), encoded by FAMNLECB_00126 or FAMNLECB_00668.
- ATP [cytosol] + H2O [cytosol] + Phosphatidylglycerol (dihexadecanoyl, n-C16:0) [cytosol] → ADP [cytosol] + H+ [cytosol] + Phosphatidylglycerol (dihexadecanoyl, n-C16:0) [periplasm] + Phosphate [cytosol]. Phosphatidylglycerol transport via ABC system (n-C16:0, periplasm), encoded by FAMNLECB_00126 or FAMNLECB_00668.
- ATP [cytosol] + H2O [cytosol] + Phosphatidylglycerol (dihexadec-9-enoyl, n-C16:1) [cytosol] → ADP [cytosol] + H+ [cytosol] + Phosphatidylglycerol (dihexadec-9-enoyl, n-C16:1) [periplasm] + Phosphate [cytosol]. Phosphatidylglycerol transport via ABC system (n-C16:1, periplasm), encoded by FAMNLECB_00126 or FAMNLECB_00668.
- ATP [cytosol] + H2O [cytosol] + Phosphatidylglycerol (dioctadecanoyl, n-C18:0) [cytosol] → ADP [cytosol] + H+ [cytosol] + Phosphatidylglycerol (dioctadecanoyl, n-C18:0) [periplasm] + Phosphate [cytosol]. Phosphatidylglycerol transport via ABC system (n-C18:0, periplasm), encoded by FAMNLECB_00126 or FAMNLECB_00668.
- ATP [cytosol] + H2O [cytosol] + Phosphatidylglycerol (dioctadec-11-enoyl, n-C18:1) [cytosol] → ADP [cytosol] + H+ [cytosol] + Phosphatidylglycerol (dioctadec-11-enoyl, n-C18:1) [periplasm] + Phosphate [cytosol]. Phosphatidylglycerol transport via ABC system (n-C18:1, periplasm), encoded by FAMNLECB_00126 or FAMNLECB_00668.
- ATP [cytosol] + H2O [cytosol] + Phosphatidylglycerophosphate (didodecanoyl, n-C12:0) [cytosol] → ADP [cytosol] + H+ [cytosol] + Phosphatidylglycerophosphate (didodecanoyl, n-C12:0) [periplasm] + Phosphate [cytosol]. Phosphatidylglycerophosphate transport via ABC system (n-C12:0, periplasm), encoded by FAMNLECB_00126 or FAMNLECB_00668.
- ATP [cytosol] + H2O [cytosol] + Phosphatidylglycerophosphate (ditetradecanoyl, n-C14:0) [cytosol] → ADP [cytosol] + H+ [cytosol] + Phosphatidylglycerophosphate (ditetradecanoyl, n-C14:0) [periplasm] + Phosphate [cytosol]. Phosphatidylglycerophosphate transport via ABC system (n-C14:0, periplasm), encoded by FAMNLECB_00126 or FAMNLECB_00668.
- ATP [cytosol] + H2O [cytosol] + Phosphatidylglycerophosphate (ditetradec-7-enoyl, n-C14:1) [cytosol] → ADP [cytosol] + H+ [cytosol] + Phosphatidylglycerophosphate (ditetradec-7-enoyl, n-C14:1) [periplasm] + Phosphate [cytosol]. Phosphatidylglycerophosphate transport via ABC system (n-C14:1, periplasm), encoded by FAMNLECB_00126 or FAMNLECB_00668.
- ATP [cytosol] + H2O [cytosol] + Phosphatidylglycerophosphate (dihexadecanoyl, n-C16:0) [cytosol] → ADP [cytosol] + H+ [cytosol] + Phosphatidylglycerophosphate (dihexadecanoyl, n-C16:0) [periplasm] + Phosphate [cytosol]. Phosphatidylglycerophosphate transport via ABC system (n-C16:0, periplasm), encoded by FAMNLECB_00126 or FAMNLECB_00668.